MetaCyc:L-arginine biosynthesis I (via L-ornithine) in an organism or community that the file does not name
Subsystem of Model Exported from COBRA Toolbox (emilpaulitz/PCM), a genome-scale metabolic model of an organism or community that the file does not name. It holds 4 reactions and 5 genes.

1. CBP synthase (CBPS_h), EC 6.3.5.5
   H2O, water + 2 Adenosine 5-triphosphate + Glutamine + Bicarbonate → 2 Adenosine 5-diphosphate + Orthophosphate + Glutamate + 2 H+, proton + Carbamoyl phosphate  (chloroplast)
   Genes: lcl_OU466857.2_prot_CAH2034399.1_853 and lcl_OU466861.1_prot_CAH2066394.1_2186
   KEGG R00575

2. 2-(Nomega-L-arginino)succinate arginine-lyase (fumarate-forming) (R01086), EC 4.3.2.1
   N-(L-Arginino)succinate ⇌ L-Arginine + 2 H+, proton + Fumarate  (chloroplast)
   Genes: lcl_OU466862.2_prot_CAH2073151.1_3160

3. Carbamoyl-phosphate:L-ornithine carbamoyltransferase (R01398), EC 2.1.3.3
   L-Ornithine + Carbamoyl phosphate ⇌ Orthophosphate + L-Citrulline  (chloroplast)
   Genes: TAV2_LOCUS17317 or lcl_OU466861.1_prot_CAH2067389.1_2680

4. L-Citrulline:L-aspartate ligase (AMP-forming) (R01954), EC 6.3.4.5
   Adenosine 5-triphosphate + Aspartate + L-Citrulline → Diphosphate, Pyrophosphate + Adenosine 5-monophosphate + N-(L-Arginino)succinate  (chloroplast)

Genes: lcl_OU466862.2_prot_CAH2073151.1_3160, TAV2_LOCUS17317, lcl_OU466861.1_prot_CAH2067389.1_2680, lcl_OU466857.2_prot_CAH2034399.1_853, lcl_OU466861.1_prot_CAH2066394.1_2186